AGORA2 uncultured Clostridium sp ERR1022438: Glycerophospholipid metabolism (part 1 of 2)
Organism: uncultured Clostridium sp ERR1022438
114 reactions and 26 genes.

1. 1-tetradecanoyl-sn-glycerol 3-phosphate O-acyltransferase (n-C14:0) (AGPAT140), EC 2.3.1.51
   1-tetradecanoyl-sn-glycerol 3-phosphate + Myristoyl-ACP (n-C14:0ACP) -> acyl carrier protein + 1,2-ditetradecanoyl-sn-glycerol 3-phosphate  (cytosol)
   Genes: uncultured_Clostridium_sp_ERR1022438.RAST.CDS.2743 or uncultured_Clostridium_sp_ERR1022438.RAST.CDS.2742 or uncultured_Clostridium_sp_ERR1022438.RAST.CDS.1664
   MetaNetX MNXR81582

2. CDP-diacylglycerol synthetase (n-C14:0) (DASYN140), EC 2.7.7.41
   CTP + H+ + 1,2-ditetradecanoyl-sn-glycerol 3-phosphate -> CDP-1,2-ditetradecanoylglycerol + Diphosphate  (cytosol)
   Genes: uncultured_Clostridium_sp_ERR1022438.RAST.CDS.2708 or uncultured_Clostridium_sp_ERR1022438.RAST.CDS.2284
   MetaNetX MNXR82152

3. Phosphatidylglycerol synthase (n-C14:0) (PGSA140), EC 2.7.8.5
   CDP-1,2-ditetradecanoylglycerol + Glycerol 3-phosphate -> CMP + H+ + Phosphatidylglycerophosphate (ditetradecanoyl, n-C14:0)  (cytosol)
   Genes: uncultured_Clostridium_sp_ERR1022438.RAST.CDS.5367 or uncultured_Clostridium_sp_ERR1022438.RAST.CDS.4636 or uncultured_Clostridium_sp_ERR1022438.RAST.CDS.3878
   MetaNetX MNXR69693

4. phosphatidylglycerol phosphate phosphatase (n-C14:0) (PGPP140), EC 3.1.3.27
   H2O + Phosphatidylglycerophosphate (ditetradecanoyl, n-C14:0) -> Phosphatidylglycerol (ditetradecanoyl, n-C14:0) + phosphate  (cytosol)
   Genes: uncultured_Clostridium_sp_ERR1022438.RAST.CDS.5380
   MetaNetX MNXR94243

5. 1-octadec-7-enoyl-sn-glycerol 3-phosphate O-acyltransferase (n-C18:1) (AGPAT181), EC 2.3.1.51
   1-octadec-11-enoyl-sn-glycerol 3-phosphate + cis-octadec-11-enoyl-[acyl-carrier protein] (n-C18:1) -> acyl carrier protein + 1,2-dioctadec-11-enoyl-sn-glycerol 3-phosphate  (cytosol)
   Genes: uncultured_Clostridium_sp_ERR1022438.RAST.CDS.2742 or uncultured_Clostridium_sp_ERR1022438.RAST.CDS.2743 or uncultured_Clostridium_sp_ERR1022438.RAST.CDS.1664
   MetaNetX MNXR81588

6. CDP-diacylglycerol synthetase (n-C18:1) (DASYN181), EC 2.7.7.41
   CTP + H+ + 1,2-dioctadec-11-enoyl-sn-glycerol 3-phosphate -> CDP-1,2-dioctadec-11-enoylglycerol + Diphosphate  (cytosol)
   Genes: uncultured_Clostridium_sp_ERR1022438.RAST.CDS.2708 or uncultured_Clostridium_sp_ERR1022438.RAST.CDS.2284
   MetaNetX MNXR68654

7. Phosphatidylglycerol synthase (n-C18:1) (PGSA181), EC 2.7.8.5
   CDP-1,2-dioctadec-11-enoylglycerol + Glycerol 3-phosphate -> CMP + H+ + Phosphatidylglycerophosphate (dioctadec-11-enoyl, n-C18:1)  (cytosol)
   Genes: uncultured_Clostridium_sp_ERR1022438.RAST.CDS.5367 or uncultured_Clostridium_sp_ERR1022438.RAST.CDS.4636 or uncultured_Clostridium_sp_ERR1022438.RAST.CDS.3878
   MetaNetX MNXR69699

8. phosphatidylglycerol phosphate phosphatase (n-C18:1) (PGPP181), EC 3.1.3.27
   H2O + Phosphatidylglycerophosphate (dioctadec-11-enoyl, n-C18:1) -> Phosphatidylglycerol (dioctadec-11-enoyl, n-C18:1) + phosphate  (cytosol)
   Genes: uncultured_Clostridium_sp_ERR1022438.RAST.CDS.5380
   MetaNetX MNXR69687

9. anteisoheptadecanoyl-UDP-glucosyltransferase (monoglucosyl) (AIHDUDPMG)
   1,2-Dianteisoheptadecanoyl-sn-glycerol + UDPglucose <-> H+ + Monoglucosyl-1,2 dianteisoheptadecanoylglycerol + UDP  (cytosol)
   Genes: uncultured_Clostridium_sp_ERR1022438.RAST.CDS.5743 or uncultured_Clostridium_sp_ERR1022438.RAST.CDS.1329
   MetaNetX MNXR80529

10. anteisoheptadecanoyl-UDP-glucosyltransferase (diglucosyl) (AIHDUPDG)
   Monoglucosyl-1,2 dianteisoheptadecanoylglycerol + UDPglucose <-> Diglucosyl-1,2 dianteisoheptadecanoylglycerol + H+ + UDP  (cytosol)
   Genes: uncultured_Clostridium_sp_ERR1022438.RAST.CDS.1329 or uncultured_Clostridium_sp_ERR1022438.RAST.CDS.5743
   MetaNetX MNXR80520

11. anteisopentadecanoyl-UDP-glucosyltransferase (monoglucosyl) (AIPDUDPMG)
   1,2-Dianteisopentadecanoyl-sn-glycerol + UDPglucose <-> H+ + Monoglucosyl-1,2 dianteisopentadecanoylglycerol + UDP  (cytosol)
   Genes: uncultured_Clostridium_sp_ERR1022438.RAST.CDS.5743 or uncultured_Clostridium_sp_ERR1022438.RAST.CDS.1329
   MetaNetX MNXR80532

12. anteisopentadecanoyl-UDP-glucosyltransferase (diglucosyl) (AIPDUDPG)
   Monoglucosyl-1,2 dianteisopentadecanoylglycerol + UDPglucose <-> Diglucosyl-1,2 dianteisopentadecanoylglycerol + H+ + UDP  (cytosol)
   Genes: uncultured_Clostridium_sp_ERR1022438.RAST.CDS.5743 or uncultured_Clostridium_sp_ERR1022438.RAST.CDS.1329
   MetaNetX MNXR80523

13. diacylglycerol kinase (n-C12:0) (DAGK120), EC 2.7.1.107
   1,2-Diacyl-sn-glycerol (didodecanoyl, n-C12:0) + ATP -> ADP + H+ + 1,2-didodecanoyl-sn-glycerol 3-phosphate  (cytosol)
   Genes: uncultured_Clostridium_sp_ERR1022438.RAST.CDS.3377
   MetaNetX MNXR94179

14. CDP-diacylglycerol synthetase (n-C12:0) (DASYN120), EC 2.7.7.41
   CTP + H+ + 1,2-didodecanoyl-sn-glycerol 3-phosphate -> CDP-1,2-didodecanoylglycerol + Diphosphate  (cytosol)
   Genes: uncultured_Clostridium_sp_ERR1022438.RAST.CDS.2708 or uncultured_Clostridium_sp_ERR1022438.RAST.CDS.2284
   MetaNetX MNXR68647

15. Phosphatidylglycerol synthase (n-C12:0) (PGSA120), EC 2.7.8.5
   CDP-1,2-didodecanoylglycerol + Glycerol 3-phosphate -> CMP + H+ + Phosphatidylglycerophosphate (didodecanoyl, n-C12:0)  (cytosol)
   Genes: uncultured_Clostridium_sp_ERR1022438.RAST.CDS.5367 or uncultured_Clostridium_sp_ERR1022438.RAST.CDS.4636 or uncultured_Clostridium_sp_ERR1022438.RAST.CDS.3878
   MetaNetX MNXR69692

16. phosphatidylglycerol phosphate phosphatase (n-C14:0) (PGPP120), EC 3.1.3.27
   H2O + Phosphatidylglycerophosphate (didodecanoyl, n-C12:0) -> Phosphatidylglycerol (didodecanoyl, n-C12:0) + phosphate  (cytosol)
   Genes: uncultured_Clostridium_sp_ERR1022438.RAST.CDS.5380
   MetaNetX MNXR69680

17. diacylglycerol kinase (n-C14:0) (DAGK140), EC 2.7.1.107
   1,2-Diacyl-sn-glycerol (ditetradecanoyl, n-C14:0) + ATP -> ADP + H+ + 1,2-ditetradecanoyl-sn-glycerol 3-phosphate  (cytosol)
   Genes: uncultured_Clostridium_sp_ERR1022438.RAST.CDS.3377
   MetaNetX MNXR94180

18. diacylglycerol kinase (n-C14:1) (DAGK141), EC 2.7.1.107
   1,2-Diacyl-sn-glycerol (ditetradec-7-enoyl, n-C14:1) + ATP -> ADP + H+ + 1,2-ditetradec-7-enoyl-sn-glycerol 3-phosphate  (cytosol)
   Genes: uncultured_Clostridium_sp_ERR1022438.RAST.CDS.3377
   MetaNetX MNXR94181

19. CDP-diacylglycerol synthetase (n-C14:1) (DASYN141), EC 2.7.7.41
   CTP + H+ + 1,2-ditetradec-7-enoyl-sn-glycerol 3-phosphate -> CDP-1,2-ditetradec-7-enoylglycerol + Diphosphate  (cytosol)
   Genes: uncultured_Clostridium_sp_ERR1022438.RAST.CDS.2708 or uncultured_Clostridium_sp_ERR1022438.RAST.CDS.2284
   MetaNetX MNXR68649

20. Phosphatidylglycerol synthase (n-C14:1) (PGSA141), EC 2.7.8.5
   CDP-1,2-ditetradec-7-enoylglycerol + Glycerol 3-phosphate -> CMP + H+ + Phosphatidylglycerophosphate (ditetradec-7-enoyl, n-C14:1)  (cytosol)
   Genes: uncultured_Clostridium_sp_ERR1022438.RAST.CDS.3878 or uncultured_Clostridium_sp_ERR1022438.RAST.CDS.4636 or uncultured_Clostridium_sp_ERR1022438.RAST.CDS.5367
   MetaNetX MNXR69694

21. phosphatidylglycerol phosphate phosphatase (n-C14:1) (PGPP141), EC 3.1.3.27
   H2O + Phosphatidylglycerophosphate (ditetradec-7-enoyl, n-C14:1) -> Phosphatidylglycerol (ditetradec-7-enoyl, n-C14:1) + phosphate  (cytosol)
   Genes: uncultured_Clostridium_sp_ERR1022438.RAST.CDS.5380
   MetaNetX MNXR94244

22. diacylglycerol kinase (n-C16:0) (DAGK160), EC 2.7.1.107
   1,2-Diacyl-sn-glycerol (dihexadecanoyl, n-C16:0) + ATP -> ADP + H+ + 1,2-dihexadecanoyl-sn-glycerol 3-phosphate  (cytosol)
   Genes: uncultured_Clostridium_sp_ERR1022438.RAST.CDS.3377
   MetaNetX MNXR82117

23. CDP-diacylglycerol synthetase (n-C16:0) (DASYN160), EC 2.7.7.41
   CTP + H+ + 1,2-dihexadecanoyl-sn-glycerol 3-phosphate -> CDP-1,2-dihexadecanoylglycerol + Diphosphate  (cytosol)
   Genes: uncultured_Clostridium_sp_ERR1022438.RAST.CDS.2708 or uncultured_Clostridium_sp_ERR1022438.RAST.CDS.2284
   MetaNetX MNXR82153

24. Phosphatidylglycerol synthase (n-C16:0) (PGSA160), EC 2.7.8.5
   CDP-1,2-dihexadecanoylglycerol + Glycerol 3-phosphate -> CMP + H+ + Phosphatidylglycerophosphate (dihexadecanoyl, n-C16:0)  (cytosol)
   Genes: uncultured_Clostridium_sp_ERR1022438.RAST.CDS.3878 or uncultured_Clostridium_sp_ERR1022438.RAST.CDS.4636 or uncultured_Clostridium_sp_ERR1022438.RAST.CDS.5367
   MetaNetX MNXR69695

25. phosphatidylglycerol phosphate phosphatase (n-C16:0) (PGPP160), EC 3.1.3.27
   H2O + Phosphatidylglycerophosphate (dihexadecanoyl, n-C16:0) -> Phosphatidylglycerol (dihexadecanoyl, n-C16:0) + phosphate  (cytosol)
   Genes: uncultured_Clostridium_sp_ERR1022438.RAST.CDS.5380
   MetaNetX MNXR69683

26. diacylglycerol kinase (n-C16:1) (DAGK161), EC 2.7.1.107
   1,2-Diacyl-sn-glycerol (dihexadec-9-enoyl, n-C16:1) + ATP -> ADP + H+ + 1,2-dihexadec-9-enoyl-sn-glycerol 3-phosphate  (cytosol)
   Genes: uncultured_Clostridium_sp_ERR1022438.RAST.CDS.3377
   MetaNetX MNXR94182

27. CDP-diacylglycerol synthetase (n-C16:1) (DASYN161), EC 2.7.7.41
   CTP + H+ + 1,2-dihexadec-9-enoyl-sn-glycerol 3-phosphate -> CDP-1,2-dihexadec-9-enoylglycerol + Diphosphate  (cytosol)
   Genes: uncultured_Clostridium_sp_ERR1022438.RAST.CDS.2284 or uncultured_Clostridium_sp_ERR1022438.RAST.CDS.2708
   MetaNetX MNXR68652

28. Phosphatidylglycerol synthase (n-C16:1) (PGSA161), EC 2.7.8.5
   CDP-1,2-dihexadec-9-enoylglycerol + Glycerol 3-phosphate -> CMP + H+ + Phosphatidylglycerophosphate (dihexadec-9-enoyl, n-C16:1)  (cytosol)
   Genes: uncultured_Clostridium_sp_ERR1022438.RAST.CDS.3878 or uncultured_Clostridium_sp_ERR1022438.RAST.CDS.4636 or uncultured_Clostridium_sp_ERR1022438.RAST.CDS.5367
   MetaNetX MNXR69697

29. phosphatidylglycerol phosphate phosphatase (n-C16:1) (PGPP161), EC 3.1.3.27
   H2O + Phosphatidylglycerophosphate (dihexadec-9-enoyl, n-C16:1) -> Phosphatidylglycerol (dihexadec-9-enoyl, n-C16:1) + phosphate  (cytosol)
   Genes: uncultured_Clostridium_sp_ERR1022438.RAST.CDS.5380
   MetaNetX MNXR69685

30. diacylglycerol kinase (n-C18:0) (DAGK180), EC 2.7.1.107
   1,2-Diacyl-sn-glycerol (dioctadecanoyl, n-C18:0) + ATP -> ADP + H+ + 1,2-dioctadecanoyl-sn-glycerol 3-phosphate  (cytosol)
   Genes: uncultured_Clostridium_sp_ERR1022438.RAST.CDS.3377
   MetaNetX MNXR94183

31. CDP-diacylglycerol synthetase (n-C18:0) (DASYN180), EC 2.7.7.41
   CTP + H+ + 1,2-dioctadecanoyl-sn-glycerol 3-phosphate -> CDP-1,2-dioctadecanoylglycerol + Diphosphate  (cytosol)
   Genes: uncultured_Clostridium_sp_ERR1022438.RAST.CDS.2284 or uncultured_Clostridium_sp_ERR1022438.RAST.CDS.2708
   MetaNetX MNXR82154

32. Phosphatidylglycerol synthase (n-C18:0) (PGSA180), EC 2.7.8.5
   CDP-1,2-dioctadecanoylglycerol + Glycerol 3-phosphate -> CMP + H+ + Phosphatidylglycerophosphate (dioctadecanoyl, n-C18:0)  (cytosol)
   Genes: uncultured_Clostridium_sp_ERR1022438.RAST.CDS.3878 or uncultured_Clostridium_sp_ERR1022438.RAST.CDS.4636 or uncultured_Clostridium_sp_ERR1022438.RAST.CDS.5367
   MetaNetX MNXR69698

33. phosphatidylglycerol phosphate phosphatase (n-C18:0) (PGPP180), EC 3.1.3.27
   H2O + Phosphatidylglycerophosphate (dioctadecanoyl, n-C18:0) -> Phosphatidylglycerol (dioctadecanoyl, n-C18:0) + phosphate  (cytosol)
   Genes: uncultured_Clostridium_sp_ERR1022438.RAST.CDS.5380
   MetaNetX MNXR69686

34. stearoyl-cardiolipin synthase (CLPNS180), EC 2.7.8.-
   2 Phosphatidylglycerol (dioctadecanoyl, n-C18:0) <-> cardiolipin (tetraoctadecanoyl, n-C18:0) + Glycerol  (cytosol)
   MetaNetX MNXR80555

35. Glycerol dehydrogenase (GLYCDx), EC 1.1.1.6
   Glycerol + NAD+ -> glycerone + H+ + NADH  (cytosol)
   Genes: uncultured_Clostridium_sp_ERR1022438.RAST.CDS.279
   MetaNetX MNXR69172

36. Glycerol Kinase (GLYK), EC 2.7.1.30
   ATP + Glycerol -> ADP + Glycerol 3-phosphate + H+  (cytosol)
   Genes: uncultured_Clostridium_sp_ERR1022438.RAST.CDS.5567 or uncultured_Clostridium_sp_ERR1022438.RAST.CDS.4241
   Rhea 21647; KEGG R00847; MetaNetX MNXR100348

37. glycerol-3-phosphate acyltransferase (C12:0) (G3PAT120), EC 2.3.1.15
   Dodecanoyl-ACP (n-C12:0ACP) + Glycerol 3-phosphate -> 1-acyl-sn-glycerol 3-phosphate(2-) + acyl carrier protein  (cytosol)
   Genes: uncultured_Clostridium_sp_ERR1022438.RAST.CDS.263 or uncultured_Clostridium_sp_ERR1022438.RAST.CDS.2664 or uncultured_Clostridium_sp_ERR1022438.RAST.CDS.843 or uncultured_Clostridium_sp_ERR1022438.RAST.CDS.1145
   MetaNetX MNXR55513

38. Lysophospholipase L1 (2-acylglycerophosphotidate, n-C12:0) (LPLIPAL1A120), EC 3.1.1.5
   1-acyl-sn-glycerol 3-phosphate(2-) + H2O -> laurate + Glycerol 3-phosphate + H+  (cytosol)
   Genes: uncultured_Clostridium_sp_ERR1022438.RAST.CDS.5894 or uncultured_Clostridium_sp_ERR1022438.RAST.CDS.2386
   MetaNetX MNXR3269

39. glycerol-3-phosphate acyltransferase (C14:1) (G3PAT141), EC 2.3.1.15
   Glycerol 3-phosphate + cis-tetradec-7-enoyl-[acyl-carrier protein] (n-C14:1) -> 1-tetradec-7-enoyl-sn-glycerol 3-phosphate + acyl carrier protein  (cytosol)
   Genes: uncultured_Clostridium_sp_ERR1022438.RAST.CDS.263 or uncultured_Clostridium_sp_ERR1022438.RAST.CDS.2664 or uncultured_Clostridium_sp_ERR1022438.RAST.CDS.843 or uncultured_Clostridium_sp_ERR1022438.RAST.CDS.1145
   MetaNetX MNXR69066

40. Lysophospholipase L1 (2-acylglycerophosphotidate, n-C14:1) (LPLIPAL1A141), EC 3.1.1.5
   1-tetradec-7-enoyl-sn-glycerol 3-phosphate + H2O -> Glycerol 3-phosphate + H+ + tetradecenoate (n-C14:1)  (cytosol)
   Genes: uncultured_Clostridium_sp_ERR1022438.RAST.CDS.5894 or uncultured_Clostridium_sp_ERR1022438.RAST.CDS.2386
   MetaNetX MNXR69333

41. glycerol-3-phosphate acyltransferase (C16:0) (G3PAT160), EC 2.3.1.15
   Glycerol 3-phosphate + Palmitoyl-ACP (n-C16:0ACP) -> 1-hexadecanoyl-sn-glycerol 3-phosphate + acyl carrier protein  (cytosol)
   Genes: uncultured_Clostridium_sp_ERR1022438.RAST.CDS.1145 or uncultured_Clostridium_sp_ERR1022438.RAST.CDS.843 or uncultured_Clostridium_sp_ERR1022438.RAST.CDS.2664 or uncultured_Clostridium_sp_ERR1022438.RAST.CDS.263
   MetaNetX MNXR69067

42. Lysophospholipase L1 (2-acylglycerophosphotidate, n-C16:0) (LPLIPAL1A160), EC 3.1.1.5
   1-hexadecanoyl-sn-glycerol 3-phosphate + H2O -> Glycerol 3-phosphate + H+ + Hexadecanoate (n-C16:0)  (cytosol)
   Genes: uncultured_Clostridium_sp_ERR1022438.RAST.CDS.2386 or uncultured_Clostridium_sp_ERR1022438.RAST.CDS.5894
   MetaNetX MNXR69334

43. glycerol-3-phosphate cytidylyltransferase (G3PCT), EC 2.7.7.39
   CTP + Glycerol 3-phosphate + H+ -> CDPglycerol + Diphosphate  (cytosol)
   MetaNetX MNXR99874

44. Glycerol-3-Phosphate Dehydrogenase (NAD) (G3PD1), EC 1.1.1.94
   Glycerol 3-phosphate + NAD+ <-> Dihydroxyacetone phosphate + H+ + NADH  (cytosol)
   Genes: uncultured_Clostridium_sp_ERR1022438.RAST.CDS.2735 or uncultured_Clostridium_sp_ERR1022438.RAST.CDS.6290
   MetaNetX MNXR2438

45. glycerol-3-phosphate dehydrogenase (NADP) (G3PD2), EC 1.1.1.94
   Glycerol 3-phosphate + NADP+ -> Dihydroxyacetone phosphate + H+ + NADPH  (cytosol)
   Genes: uncultured_Clostridium_sp_ERR1022438.RAST.CDS.6290 or uncultured_Clostridium_sp_ERR1022438.RAST.CDS.2735
   Rhea 11099; KEGG R00844; MetaNetX MNXR99877

46. anteisopentadecanoyl-CDPdiacylglycerolsn-glycerol-3-phosphate 3-phosphatidyltransferase (PGSAAI15), EC 2.7.8.5
   CDP-1,2-dianteisopentadecanoylglycerol (12-methyl-tetradecanoyl, anteiso-C15) + Glycerol 3-phosphate -> CMP + H+ + Phosphatidylglycerophosphate (12-methyl-tetradecanoyl, anteiso-C15)  (cytosol)
   Genes: uncultured_Clostridium_sp_ERR1022438.RAST.CDS.5367 or uncultured_Clostridium_sp_ERR1022438.RAST.CDS.4636 or uncultured_Clostridium_sp_ERR1022438.RAST.CDS.3878
   MetaNetX MNXR28720

47. anteisopentadecanoyl-Phosphatidylglycerophosphate phosphohydrolase (PGPPAI15), EC 3.1.3.27
   H2O + Phosphatidylglycerophosphate (12-methyl-tetradecanoyl, anteiso-C15) -> Phosphatidylglycerol (12-methyl-tetradecanoyl, anteiso-C15) + phosphate  (cytosol)
   Genes: uncultured_Clostridium_sp_ERR1022438.RAST.CDS.5380
   MetaNetX MNXR28726

48. anteisoheptadecanoyl-CDPdiacylglycerolsn-glycerol-3-phosphate 3-phosphatidyltransferase (PGSAAI17), EC 2.7.8.5
   CDP-1,2-dianteisoheptadecanoylglycerol (14-methyl-hexadecanoyl, anteiso-C17) + Glycerol 3-phosphate -> CMP + H+ + Phosphatidylglycerophosphate (14-methyl-hexadecanoyl, anteiso-C17)  (cytosol)
   Genes: uncultured_Clostridium_sp_ERR1022438.RAST.CDS.3878 or uncultured_Clostridium_sp_ERR1022438.RAST.CDS.4636 or uncultured_Clostridium_sp_ERR1022438.RAST.CDS.5367
   MetaNetX MNXR28717

49. anteisoheptadecanoyl-Phosphatidylglycerophosphate phosphohydrolase (PGPPAI17), EC 3.1.3.27
   H2O + Phosphatidylglycerophosphate (14-methyl-hexadecanoyl, anteiso-C17) -> Phosphatidylglycerol (14-methyl-hexadecanoyl, anteiso-C17) + phosphate  (cytosol)
   Genes: uncultured_Clostridium_sp_ERR1022438.RAST.CDS.5380
   MetaNetX MNXR28723

50. isotetradecanoyl-CDPdiacylglycerolsn-glycerol-3-phosphate 3-phosphatidyltransferase (PGSAI14), EC 2.7.8.5
   CDP-1,2-diisotetradecanoylglycerol (12-methyl-tridecanoyl, iso-C14) + Glycerol 3-phosphate -> CMP + H+ + Phosphatidylglycerophosphate (12-methyltridecanoyl, iso-C14)  (cytosol)
   Genes: uncultured_Clostridium_sp_ERR1022438.RAST.CDS.4636 or uncultured_Clostridium_sp_ERR1022438.RAST.CDS.3878 or uncultured_Clostridium_sp_ERR1022438.RAST.CDS.5367
   MetaNetX MNXR28718

51. isotetradecanoyl-Phosphatidylglycerophosphate phosphohydrolase (PGPPI14), EC 3.1.3.27
   H2O + Phosphatidylglycerophosphate (12-methyltridecanoyl, iso-C14) -> Phosphatidylglycerol (12-methyltridecanoyl, iso-C14) + phosphate  (cytosol)
   Genes: uncultured_Clostridium_sp_ERR1022438.RAST.CDS.5380
   MetaNetX MNXR28724

52. isopentadecanoyl-CDPdiacylglycerolsn-glycerol-3-phosphate 3-phosphatidyltransferase (PGSAI15), EC 2.7.8.5
   CDP-1,2-diisopentadecanoylglycerol (13-methyl-tetradecanoyl, iso-C15) + Glycerol 3-phosphate -> CMP + H+ + Phosphatidylglycerophosphate (13-methyltetradecanoyl, iso-C15)  (cytosol)
   Genes: uncultured_Clostridium_sp_ERR1022438.RAST.CDS.5367 or uncultured_Clostridium_sp_ERR1022438.RAST.CDS.4636 or uncultured_Clostridium_sp_ERR1022438.RAST.CDS.3878
   MetaNetX MNXR28719

53. isopentadecanoyl-Phosphatidylglycerophosphate phosphohydrolase (PGPPI15), EC 3.1.3.27
   H2O + Phosphatidylglycerophosphate (13-methyltetradecanoyl, iso-C15) -> Phosphatidylglycerol (13-methyltetradecanoyl, iso-C15) + phosphate  (cytosol)
   Genes: uncultured_Clostridium_sp_ERR1022438.RAST.CDS.5380
   MetaNetX MNXR28725

54. isohexadecanoyl-CDPdiacylglycerolsn-glycerol-3-phosphate 3-phosphatidyltransferase (PGSAI16), EC 2.7.8.5
   CDP-1,2-diisohexadecanoylglycerol (14-methyl-pentadecanoyl, iso-C16) + Glycerol 3-phosphate -> CMP + H+ + Phosphatidylglycerophosphate (14-methylpentadecanoyl, iso-C16)  (cytosol)
   Genes: uncultured_Clostridium_sp_ERR1022438.RAST.CDS.5367 or uncultured_Clostridium_sp_ERR1022438.RAST.CDS.3878 or uncultured_Clostridium_sp_ERR1022438.RAST.CDS.4636
   MetaNetX MNXR28721

55. isohexadecanoyl-Phosphatidylglycerophosphate phosphohydrolase (PGPPI16), EC 3.1.3.27
   H2O + Phosphatidylglycerophosphate (14-methylpentadecanoyl, iso-C16) -> Phosphatidylglycerol (14-methylpentadecanoyl, iso-C16) + phosphate  (cytosol)
   Genes: uncultured_Clostridium_sp_ERR1022438.RAST.CDS.5380
   MetaNetX MNXR28727

56. isoheptadecanoyl-CDPdiacylglycerolsn-glycerol-3-phosphate 3-phosphatidyltransferase (PGSAI17), EC 2.7.8.5
   CDP-1,2-diisoheptadecanoylglycerol (15-methyl-hexadecanoyl, iso-C17) + Glycerol 3-phosphate -> CMP + H+ + Phosphatidylglycerophosphate (15-methyl-hexadecanoyl, iso-C17)  (cytosol)
   Genes: uncultured_Clostridium_sp_ERR1022438.RAST.CDS.4636 or uncultured_Clostridium_sp_ERR1022438.RAST.CDS.3878 or uncultured_Clostridium_sp_ERR1022438.RAST.CDS.5367
   MetaNetX MNXR28716

57. isoheptadecanoyl-Phosphatidylglycerophosphate phosphohydrolase (PGPPI17), EC 3.1.3.27
   H2O + Phosphatidylglycerophosphate (15-methyl-hexadecanoyl, iso-C17) -> Phosphatidylglycerol (15-methyl-hexadecanoyl, iso-C17) + phosphate  (cytosol)
   Genes: uncultured_Clostridium_sp_ERR1022438.RAST.CDS.5380
   MetaNetX MNXR28722